Pathway: Nicotinate and nicotinamide metabolism - Sphingomonas sp. So64.6b
KEGG pathway spso00760
Organism: Sphingomonas sp. So64.6b (Prokaryotes > Bacteria > Alphaproteobacteria > Sphingomonas)
Projected from a reference pathway through KEGG orthologs, so not all of it need apply to this organism.
Only part of this genome's gene assignments is listed here.
Class: Metabolism > Metabolism of cofactors and vitamins

Reactions:
* Iminoaspartate => Quinolinate. Quinolinate + 2 H2O + Orthophosphate <=> Iminoaspartate + Glycerone phosphate (R04292, EC 2.5.1.72). Catalysed by quinolinate synthase: nadA (G4G27_12015).
* Quinolinate => Nicotinate D-ribonucleotide. Nicotinate D-ribonucleotide + Diphosphate + CO2 <=> Quinolinate + 5-Phospho-alpha-D-ribose 1-diphosphate (R03348, EC 2.4.2.19). Catalysed by nicotinate-nucleotide pyrophosphorylase (carboxylating): nadC (G4G27_12000).
* Nicotinate D-ribonucleotide <=> Nicotinate. Nicotinate D-ribonucleotide + Diphosphate + ADP + Orthophosphate <=> Nicotinate + 5-Phospho-alpha-D-ribose 1-diphosphate + ATP + H2O + H+ (R01724, EC 6.3.4.21). Catalysed by nicotinate phosphoribosyltransferase: pncB (G4G27_01670).
* Nicotinate D-ribonucleotide => Nicotinate D-ribonucleoside. Nicotinate D-ribonucleotide + H2O <=> Nicotinate D-ribonucleoside + Orthophosphate (R03346, EC 3.1.3.5). Catalysed by 5'/3'-nucleotidase: surE (G4G27_07645).
* Deamino-NAD+ => Nicotinate D-ribonucleotide. Deamino-NAD+ + H2O <=> AMP + Nicotinate D-ribonucleotide (R03004, EC 3.6.1.22, 3.6.1.9). Catalysed by NAD+ diphosphatase: nudC (G4G27_17555); nucleoside triphosphate diphosphatase: mazG (G4G27_07885).
* NAD+ => Nicotinamide D-ribonucleotide. NAD+ + H2O <=> AMP + Nicotinamide D-ribonucleotide (R00103, EC 3.6.1.22, 3.6.1.9). Catalysed by NAD+ diphosphatase: nudC; nucleoside triphosphate diphosphatase: mazG.
* NAD+ <=> NADP+. NADPH + NAD+ + H+ <=> NADP+ + NADH + H+ (R13176, EC 7.1.1.1). Catalysed by proton-translocating NAD(P)+ transhydrogenase subunit beta: G4G27_22865.
* Nicotinamide D-ribonucleotide => Nicotinamide-beta-riboside. Nicotinamide D-ribonucleotide + H2O <=> Nicotinamide-beta-riboside + Orthophosphate (R02323, EC 3.1.3.5). Catalysed by 5'/3'-nucleotidase: surE.
